al2.chip9-batch8.240401_constrained (YahyaFarooqi/AntiGEM): Histidine metabolism
Organism: Bacillus subtilis subsp. subtilis str. 168
6 reactions and 6 genes.
The model file names no subsystems; reactions are grouped by the subsystem or pathway that their identifiers have in BiGG, VMH, KEGG or MetaCyc, so a group may be only a fragment of its pathway.

1. Histidinol-phosphatase (HISTP), EC 3.1.3.15
   H2O + L-Histidinol phosphate => L-Histidinol + Phosphate  (cytosol)
   Genes: hisK
   Rhea 14466, 14467; KEGG R03013; MetaNetX MNXR100642

2. Histidinol dehydrogenase (HISTD), EC 1.1.1.23
   H2O + L-Histidinol + 2 NAD+ => 3 H+ + L-Histidine + 2 NADH  (cytosol)
   Genes: hisD
   Rhea 20641, 20642; KEGG R01158; MetaNetX MNXR100587

3. 1-(5-phosphoribosyl)-5-[(5-phosphoribosylamino)methylideneamino)imidazole-4-carboxamide isomerase (PRMICI), EC 5.3.1.16
   1-(5-Phosphoribosyl)-5-[(5-phosphoribosylamino)methylideneamino]imidazole-4-carboxamide => 5-[(5-phospho-1-deoxyribulos-1-ylamino)methylideneamino]-1-(5-phosphoribosyl)imidazole-4-carboxamide  (cytosol)
   Genes: hisA
   Rhea 15471, 15472; KEGG R04640; MetaNetX MNXR103169

4. Phosphoribosylpyrophosphate synthetase (PRPPS), EC 2.7.6.1
   ATP + Alpha-D-Ribose 5-phosphate => AMP + H+ + 5-Phospho-alpha-D-ribose 1-diphosphate  (cytosol)
   Genes: prs
   MetaNetX MNXR103215

5. ATP phosphoribosyltransferase (ATPPRT), EC 2.4.2.17
   ATP + 5-Phospho-alpha-D-ribose 1-diphosphate => Diphosphate + 1-(5-Phosphoribosyl)-ATP  (cytosol)
   Genes: hisG
   Rhea 18476, 18475; KEGG R01071; MetaNetX MNXR96132

6. Phosphoribosyl-ATP pyrophosphatase (PRATPP), EC 3.6.1.31
   H2O + 1-(5-Phosphoribosyl)-ATP => H+ + Diphosphate + 1-(5-Phosphoribosyl)-AMP  (cytosol)
   Genes: hisIE
   Rhea 22829, 22828; KEGG R04035; MetaNetX MNXR103155

Genes: hisG, hisD, hisK, hisIE, hisA, prs